costunolide biosynthesis in an organism or community that the file does not name
Subsystem of Generated from BioCyc Pathway/Genome Database (bernardnguyen/RetSynth), a genome-scale metabolic model of an organism or community that the file does not name. It holds 7 reactions and 7 genes.

1. (+)-germacrene-A,NADPH:oxygen oxidoreductase (12-hydroxylating) (RXN-8962), EC 1.14.13.123
   (+)-germacrene A + H+ + oxygen + NADPH → germacra-1(10),4,11(13)-trien-12-ol + H2O + NADP+  (CCO-CYTOSOL)
   Genes: (G-27140) or (G-12100) or (G-12099) or (G-12098) or ()

2. R09546 (RXN-8969)
   germacra-1(10),4,11(13)-trien-12-ol + NADP+ → germacra-1(10),4,11(13)-trien-12-al + NADPH + H+  (CCO-CYTOSOL)
   Genes: (G-27140) or () or (G-12100) or (G-12099) or (G-12098)

3. R09547 (RXN-8970)
   germacra-1(10),4,11(13)-trien-12-al + H2O + NADP+ → germacra-1(10),4,11(13)-trien-12-oate + NADPH + 2 H+  (CCO-CYTOSOL)
   Genes: (G-27140) or () or (G-12100) or (G-12099) or (G-12098)

4. RXN-15458, EC 1.14.13.120
   germacra-1(10),4,11(13)-trien-12-oate + NADPH + oxygen + H+ → 6alpha-hydroxy-germacra-1(10),4,11(13)-trien-12-oate + NADP+ + H2O  (CCO-CYTOSOL)
   Genes: (G-27141) or () or (G-27127)

5. RXN-15459
   6alpha-hydroxy-germacra-1(10),4,11(13)-trien-12-oate + H+ → (+)-costunolide + H2O  (CCO-CYTOSOL)

6. costunolide synthase (RXN-8971), EC 1.14.13.120
   germacra-1(10),4,11(13)-trien-12-oate + oxygen + NADPH + 2 H+ → (+)-costunolide + 2 H2O + NADP+  (CCO-CYTOSOL)
   Genes: (G-27141) or ()

7. germacrene A acid 8-hydroxylase (RXN-15460), EC 1.14.13.-
   germacra-1(10),4,11(13)-trien-12-oate + NADPH + oxygen + H+ → 8beta-hydroxy-germacra-1(10),4,11(13)-trien-12-oate + NADP+ + H2O  (CCO-CYTOSOL)
   Genes: G-27126

Genes: G-27140, G-12100, G-12099, G-12098, G-27141, G-27127, G-27126